Valine, leucine and isoleucine degradation in Listeria monocytogenes serotype 4b str. 81-0558
Subsystem of 1196159.3 (emmamglass/PATHGENN), a genome-scale metabolic model of Listeria monocytogenes serotype 4b str. 81-0558. It holds 14 reactions and 11 genes.
The model file names no subsystems; reactions are grouped by the subsystem or pathway that their identifiers have in BiGG, VMH, KEGG or MetaCyc, so a group may be only a fragment of its pathway.
Gene identifiers with a prefix, such as lmf:LMOf2365_0999, appear to be sequence matches in KEGG and can belong to other species.

1. Valine Transaminase, EC 2.6.1.42, 2.6.1.6
   L-Valine + 2-Oxoglutarate ⇌ L-Glutamate + 3-Methyl-2-oxobutanoate  (cytosol)
   Genes: lmf:LMOf2365_0999

2. Isoleucine Transaminase, EC 2.6.1.42
   L-Isoleucine + 2-Oxoglutarate ⇌ L-Glutamate + 3MOP  (cytosol)
   Genes: lmf:LMOf2365_0999

3. BRANCHED-CHAINAMINOTRANSFERLEU-RXN, EC 2.6.1.42, 2.6.1.6, 2.6.1.67
   L-Leucine + 2-Oxoglutarate ⇌ L-Glutamate + 4MOP  (cytosol)
   Genes: lmf:LMOf2365_0999

4. 3-methyl-2-oxobutanoate dehydrogenase, 4-Methyl-2-oxopentanoate transforming, EC 1.2.4.4
   TPP + 4MOP + H+ ⇌ 3-Methyl-1-hydroxybutyl-TPP + CO2  (cytosol)
   Genes: lmf:LMOf2365_1389 or lmf:LMOf2365_1390 or sta:STHERM_c19760

5. 3-methyl-2-oxobutanoate dehydrogenase, 3-Methyl-2-oxopentanoate transforming, EC 1.2.4.4
   3MOP + TPP + H+ ⇌ 2-Methyl-1-hydroxybutyl-TPP + CO2  (cytosol)
   Genes: lmf:LMOf2365_1389 or lmf:LMOf2365_1390 or sta:STHERM_c19760

6. 3-methyl-2-oxobutanoate dehydrogenase, EC 1.2.4.4
   TPP + H+ + 3-Methyl-2-oxobutanoate ⇌ CO2 + 2-Methyl-1-hydroxypropyl-TPP  (cytosol)
   Genes: lmf:LMOf2365_1389 or lmf:LMOf2365_1390 or sta:STHERM_c19760

7. 3-methyl-2-oxobutanoate dehydrogenase, 2-Methyl-1-hydroxypropyl-ThPP transforming, EC 1.2.4.4
   2-Methyl-1-hydroxypropyl-TPP + Lipoamide ⇌ TPP + S-(2-Methylpropionyl)-dihydrolipoamide  (cytosol)
   Genes: lmf:LMOf2365_1389 or lmf:LMOf2365_1390 or sta:STHERM_c19760

8. Dihydrolipoyllysine-Residue (2-Methylpropanoyl)Transferase, Isobutyryl-Coa Forming, EC 2.3.1.168
   CoA + S-(2-Methylpropionyl)-dihydrolipoamide ⇌ Isobutyryl-CoA + Dihydrolipoamide  (cytosol)
   Genes: lmf:LMOf2365_1391

9. (S)-3-Hydroxyisobutyryl-CoA hydro-lyase, EC 4.2.1.17
   Methacrylyl-CoA + H2O ⇌ (S)-3-Hydroxyisobutyryl-CoA  (cytosol)
   Genes: dex:HWD60_13890

10. Enoyl-Coa Hydratase, 3-Hydroxyisovaleryl-Coa Forming, EC 4.2.1.17
   Dimethylacryloyl-CoA + H2O ⇌ 3-Hydroxyisovaleryl-CoA  (cytosol)
   Genes: dex:HWD60_13890

11. Unsaturated Acyl-Coa Hydratase, EC 4.2.1.17
   2-methyl-3-hydroxy-butyryl-CoA ⇌ Tiglyl-CoA + H2O  (cytosol)
   Genes: dex:HWD60_13890

12. 3-Hydroxy-2-methylpropanoate:NAD+ oxidoreductase, EC 1.1.1.31, 1.1.1.35
   (2R)-3-hydroxy-2-methylpropanoate + NAD ⇌ NADH + H+ + (2S)-2-methyl-3-oxopropanoate  (cytosol)
   Genes: lmf:LMOf2365_1026 or agg:C1N71_08175 or rhj:HZY79_16025

13. Methylmalonate-Semialdehyde Dehydrogenase (Acylating), EC 1.2.1.27
   (2S)-2-methyl-3-oxopropanoate + NAD + CoA ⇌ NADH + CO2 + Propionyl-CoA  (cytosol)
   Genes: lmf:LMOf2365_0395

14. (R)-Methylmalonyl-Coa Coa-Carbonylmutase, EC 5.4.99.2
   L-methylmalonyl-CoA ⇌ Succinyl-CoA  (cytosol)
   Genes: lis:LIL_20263